158847.0 (lanl/friendlyNets): Arginine and proline metabolism
Organism: Megamonas hypermegale
20 reactions and 20 genes.
The model file names no subsystems; reactions are grouped by the subsystem or pathway that their identifiers have in BiGG, VMH, KEGG or MetaCyc, so a group may be only a fragment of its pathway.

1. Creatinine iminohydrolase (rxn02090_c0), EC 3.5.4.1, 3.5.4.21
   Creatinine + H2O + H+ <=> NH3 + N-Methylhydantoin  (cytosol)
   Genes: SNU99581.1

2. N2-Acetyl-L-ornithine:2-oxoglutarate aminotransferase (rxn01637_c0), EC 2.6.1.11
   2-Oxoglutarate + N-Acetylornithine <=> 2-Acetamido-5-oxopentanoate + L-Glutamate  (cytosol)
   Genes: SNV02010.1

3. ATP:L-glutamate 5-phosphotransferase (rxn00179_c0), EC 2.7.2.11
   L-Glutamate + ATP => L-Glutamyl 5-phosphate + ADP  (cytosol)
   Genes: SNU95331.1

4. L-glutamate-5-semialdehyde:NADP+ 5-oxidoreductase (phosphorylating) (rxn02373_c0), EC 1.2.1.41
   NADPH + H+ + L-Glutamyl 5-phosphate => L-Glutamate5-semialdehyde + NADP + Phosphate  (cytosol)
   Genes: SNU95334.1

5. L-glutamate 5-semialdehyde dehydratase (spontaneous) (rxn02374_c0)
   L-Glutamate5-semialdehyde => H2O + H+ + 1-Pyrroline-5-carboxylate  (cytosol)

6. L-Proline:NADP+ 5-oxidoreductase (rxn00931_c0), EC 1.5.1.2
   NADP + L-Proline <=> 1-Pyrroline-5-carboxylate + NADPH + 2 H+  (cytosol)
   Genes: SNU95516.1

7. L-Proline:NAD+ 5-oxidoreductase (rxn00929_c0), EC 1.5.1.2
   NAD + L-Proline <=> NADH + 2 H+ + 1-Pyrroline-5-carboxylate  (cytosol)
   Genes: SNU95516.1

8. Acetyl-CoA:L-glutamate N-acetyltransferase (rxn00192_c0), EC 2.3.1.1
   Acetyl-CoA + L-Glutamate => N-Acetyl-L-glutamate + CoA + H+  (cytosol)
   Genes: SNU97056.1 or SNV03297.1 or SNV01993.1

9. N2-Acetyl-L-ornithine:L-glutamate N-acetyltransferase (rxn01636_c0), EC 2.3.1.35
   N-Acetylornithine + L-Glutamate <=> Ornithine + N-Acetyl-L-glutamate  (cytosol)
   Genes: SNV01993.1

10. L-ornithine carboxy-lyase (putrescine-forming) (rxn00470_c0), EC 4.1.1.17
   Ornithine + H+ => Putrescine + CO2  (cytosol)
   Genes: SNV00719.1

11. carboxyspermidine:NADP+ oxidoreductase (rxn15947_c0), EC 1.5.1.-, 1.5.1.43
   NADPH + H+ + Putrescine + L-Aspartate4-semialdehyde <=> H2O + NADP + (2S)-2-amino-5-[(3-aminopropyl)amino]pentanoate  (cytosol)
   Genes: SNU95215.1

12. carboxyspermidine carboxy-lyase (spermidine-forming) (rxn15949_c0), EC 4.1.1.-, 4.1.1.96
   (2S)-2-amino-5-[(3-aminopropyl)amino]pentanoate + H+ => CO2 + Spermidine  (cytosol)
   Genes: SNU95122.1

13. Carbamoyl-phosphate:L-ornithine carbamoyltransferase (rxn01019_c0), EC 2.1.3.3
   Ornithine + Carbamoylphosphate => Phosphate + H+ + Citrulline  (cytosol)
   Genes: SNV02016.1

14. ATP:N-acetyl-L-glutamate 5-phosphotransferase (rxn01917_c0), EC 2.7.2.8
   ATP + N-Acetyl-L-glutamate <=> n-acetylglutamyl-phosphate + ADP  (cytosol)
   Genes: SNV02002.1

15. N-acetyl-L-glutamate-5-semialdehyde:NADP+ 5-oxidoreductase (phosphrylating) (rxn02465_c0), EC 1.2.1.38
   NADPH + H+ + n-acetylglutamyl-phosphate => NADP + Phosphate + 2-Acetamido-5-oxopentanoate  (cytosol)
   Genes: SNV01983.1

16. L-arginine carboxy-lyase (agmatine-forming) (rxn00405_c0), EC 4.1.1.19
   L-Arginine + H+ => Agmatine + CO2  (cytosol)
   Genes: SNV00719.1 or SNU94683.1 or SNU95200.1

17. Agmatine amidinohydrolase (rxn00858_c0), EC 3.5.3.11
   H2O + Agmatine => Urea + Putrescine  (cytosol)
   Genes: SNU95210.1

18. 4-Aminobutyraldehyde:NAD+ oxidoreductase (rxn01459_c0), EC 1.2.1.3
   4-Aminobutanal + H2O + NADP => GABA + NADPH + 2 H+  (cytosol)
   Genes: SNU95796.1

19. 4-aminobutanal:NAD+ 1-oxidoreductase (rxn01851_c0), EC 1.2.1.-, 1.2.1.19, 1.2.1.3
   H2O + NAD + 4-Aminobutanal => NADH + 2 H+ + GABA  (cytosol)
   Genes: SNU95796.1

20. Urea-1-carboxylate amidohydrolase (rxn00002_c0), EC 3.5.1.54
   Allophanate + H2O + 3 H+ => 2 CO2 + 2 NH3  (cytosol)
   Genes: SNV05369.1 and SNV05374.1

Genes: SNU95331.1, SNU97056.1, SNV03297.1, SNV01993.1, SNU99581.1, SNV00719.1, SNV02010.1, SNU94683.1, SNU95200.1, SNV02002.1, SNU95516.1, SNU95210.1, SNU95796.1, SNU95334.1, SNV01983.1, SNV05369.1, SNV05374.1, SNV02016.1, SNU95122.1, SNU95215.1